# Glyoxylate and dicarboxylate metabolism - Flavobacterium sp. WV_118_3
KEGG pathway flr00630
Organism: Flavobacterium sp. WV_118_3 (Prokaryotes > Bacteria > Bacteroidota > Flavobacterium)
Projected from a reference pathway through KEGG orthologs, so not all of it need apply to this organism.
Only part of this genome's gene assignments is listed here.
Class: Metabolism > Carbohydrate metabolism

## Reactions
  (2S)-Ethylmalonyl-CoA <=> (2R)-Ethylmalonyl-CoA (R09979, EC 5.1.99.1). Catalysed by methylmalonyl-CoA/ethylmalonyl-CoA epimerase: mce (ABFU83_14150).
  (S)-Methylmalonyl-CoA => (R)-Methylmalonyl-CoA. (R)-Methylmalonyl-CoA <=> (S)-Methylmalonyl-CoA (R02765, EC 5.1.99.1). Catalysed by methylmalonyl-CoA/ethylmalonyl-CoA epimerase: mce.
  Glycine => L-Serine. 5,10-Methylenetetrahydrofolate + Glycine + H2O <=> Tetrahydrofolate + L-Serine (R00945, EC 2.1.2.1). Catalysed by glycine hydroxymethyltransferase: glyA (ABFU83_08405).
  Glycine => Ammonia. Glycine + Tetrahydrofolate + NAD+ <=> 5,10-Methylenetetrahydrofolate + Ammonia + CO2 + NADH + H+ (R01221, EC 1.4.1.27). Catalysed by glycine cleavage system P protein (glycine dehydrogenase): gcvP (ABFU83_00805); dihydrolipoyl dehydrogenase: lpdA (ABFU83_05745), lpdA (ABFU83_08360); glycine cleavage system T protein (aminomethyltransferase): gcvT (ABFU83_05415); glycine cleavage system H protein: gcvH (ABFU83_17050).
  Acetyl-CoA + Oxaloacetate <=> Citrate. Citrate + CoA <=> Acetyl-CoA + H2O + Oxaloacetate (R00351, EC 2.3.3.1). Catalysed by citrate synthase: ABFU83_01160.
  (S)-Malate <=> Oxaloacetate. (S)-Malate + NAD+ <=> Oxaloacetate + NADH + H+ (R00342, EC 1.1.1.37). Catalysed by malate dehydrogenase: mdh (ABFU83_10715).
  Acetate => Acetyl-CoA. ATP + Acetate + CoA <=> AMP + Diphosphate + Acetyl-CoA (R00235, EC 6.2.1.1). Catalysed by acetyl-CoA synthetase: acs (ABFU83_06430).

## Modules complete in this genome
  Glycine cleavage system (M00621)
